One subsystem of SRR9205580.asm1 (Gibbons-Lab/2021_microbiome_course_data), a genome-scale metabolic model of an organism or community that the file does not name: 16 reactions and 17 genes.
The model file names no subsystems; reactions are grouped by the subsystem or pathway that their identifiers have in BiGG, VMH, KEGG or MetaCyc, so a group may be only a fragment of its pathway.

1. Oxoglutarate dehydrogenase (dihydrolipoamide S-succinyltransferase), EC 2.3.1.61
   CoA + S Succinyldihydrolipoamide -> Dihydrolipoamide + Succinyl-CoA  (cytosol)
   Genes: k141_34_33 or k141_39_97

2. Succinyl-CoA synthetase (ADP-forming), EC 6.2.1.5
   ATP + CoA + Succinate <-> ADP + Phosphate + Succinyl-CoA  (cytosol)
   Genes: k141_27_27 or (k141_34_12 and k141_34_13)

3. FRD, EC 1.3.5.1
   FADH2 + Fumarate -> FAD + Succinate  (cytosol)
   Genes: k141_23_41

4. Fumarate reductase
   Fumarate + Menaquinol 8 -> Menaquinone 8 + Succinate  (cytosol)
   Genes: k141_23_41

5. Fumarate reductase, EC 1.3.99.1
   2-Demethylmenaquinol 8 + Fumarate -> 2-Demethylmenaquinone 8 + Succinate  (cytosol)
   Genes: k141_23_41

6. Fumarase, EC 4.2.1.2
   Fumarate + H2O <-> L-Malate  (cytosol)
   Genes: k141_26_4

7. Malate dehydrogenase, EC 1.1.1.299, 1.1.1.37
   L-Malate + NAD+ <-> H+ + NADH + Oxaloacetate  (cytosol)
   Genes: k141_34_292

8. Citrate synthase, EC 2.3.3.1, 2.3.3.16, 2.3.3.3
   Acetyl-CoA + H2O + Oxaloacetate -> Citrate + CoA + H+  (cytosol)
   Genes: k141_34_154

9. Aconitate hydratase, EC 4.2.1.3
   Citrate <-> Isocitrate  (cytosol)
   Genes: k141_12_89 or k141_39_80

10. Aconitase (half-reaction B, Isocitrate hydro-lyase), EC 4.2.1.3
   Cis-Aconitate + H2O <-> Isocitrate  (cytosol)
   Genes: k141_12_89 or k141_12_90 or k141_39_80

11. Isocitrate dehydrogenase (NADP), EC 1.1.1.42
   Isocitrate + NADP+ <-> 2-Oxoglutarate + CO2 + NADPH  (cytosol)
   Genes: k141_46_270

12. 2-Oxogluterate dehydrogenase, EC 1.2.1.52, 1.2.4.2, 1.8.1.4, 2.3.1.61
   2-Oxoglutarate + CoA + NAD+ -> CO2 + NADH + Succinyl-CoA  (cytosol)
   Genes: k141_34_33 or k141_34_35 or (k141_34_32 and k141_34_33) or (k141_34_32 and k141_34_33 and k141_34_35)

13. MNXR84838
   2-Oxoglutarate + CoA + 2 Oxidized ferredoxin -> CO2 + 2 Reduced ferredoxin + H+ + Succinyl-CoA  (cytosol)
   Genes: k141_34_32

14. 2 oxoglutarate decarboxylase, EC 4.1.1.71
   2-Oxoglutarate + H+ -> CO2 + Succinic semialdehyde  (cytosol)
   Genes: k141_34_32 or k141_46_45

15. Aconitase (half-reaction A, Citrate hydro-lyase), EC 4.2.1.3
   Citrate <-> Cis-Aconitate + H2O  (cytosol)
   Genes: k141_12_89 or k141_12_90 or k141_39_80

16. Succinate dehydrogenase, EC 1.3.5.1
   FADH2 + Fumarate -> FAD + Succinate  (cytosol)
   Genes: k141_23_41 or k141_30_67

Genes: k141_12_89, k141_39_80, k141_12_90, k141_34_33, k141_34_35, k141_34_32, k141_39_97, k141_34_154, k141_23_41, k141_26_4, k141_46_270, k141_34_292, k141_46_45, k141_30_67, k141_27_27, k141_34_12, k141_34_13

Subsystem: Citric Acid Cycle